toxoflavin biosynthesis in an organism or community that the file does not name
Subsystem of GCA_003315195.1 (dienerlab/2026_strain_course), a genome-scale metabolic model of an organism or community that the file does not name. It holds 4 reactions and 2 genes.

1. GTP 7,8-8,9-dihydrolase (diphosphate-forming), EC 3.5.4.25
   3 H2O + GTP -> PPi + 3 H+ + Formate + 2,5-Diamino-6-(5'-phosphoribosylamino)-4-pyrimidineone  (cytosol)
   Genes: QNRV01000018_1_35

2. 2,5-Diamino-6-hydroxy-4-(5-phosphoribosylamino)-pyrimidine 2-aminohydrolase, EC 3.5.4.26
   H2O + H+ + 2,5-Diamino-6-(5'-phosphoribosylamino)-4-pyrimidineone -> NH3 + 5-Amino-6--5-phosphoribosylaminouracil  (cytosol)
   Genes: QNRV01000003_1_128

3. 5-amino-6-(5-phosphoribitylamino)uracil:NADP+ 1'-oxidoreductase, EC 1.1.1.193
   NADP + 5-Amino-6--5-phosphoribitylaminouracil <-> H+ + NADPH + 5-Amino-6--5-phosphoribosylaminouracil  (cytosol)
   Genes: QNRV01000003_1_128

4. 2,5-diamino-6-ribitylamino-4(3H)-pyrimidinone 5'-phosphate deaminase, EC 3.5.4.26
   H2O + H+ + 2,5-diamino-6-ribitylamino-4(3H)-pyrimidinone 5'-phosphate -> NH3 + 5-Amino-6--5-phosphoribitylaminouracil  (cytosol)
   Genes: QNRV01000003_1_128